AGORA2 Acinetobacter baumannii AB5256: Glycine, serine, alanine, and threonine metabolism
Organism: Acinetobacter baumannii AB5256
22 reactions and 27 genes.

- ammonioacetone + Water + O2 -> Hydrogen peroxide + methylglyoxal + Ammonium in the cytosol. Aminoacetone:Oxygen Oxidoreductase (Deaminating) (Flavin-Containing) (EC 1.4.3.21, 1.4.3.4, 1.4.3.6), encoded by H022_RS0114450.
- L-aspartate + ATP -> 4-Phospho-L-aspartate + ADP in the cytosol. aspartate kinase, irreversible, encoded by 1116235.3.1863.peg.
- L-Aspartate 4-semialdehyde + Nicotinamide adenine dinucleotide phosphate + hydrogenphosphate <-> 4-Phospho-L-aspartate + proton + Nicotinamide adenine dinucleotide phosphate - reduced in the cytosol. aspartate-semialdehyde dehydrogenase (EC 1.2.1.11), encoded by 1116235.3.1144_2.peg.
- Choline + Nicotinamide adenine dinucleotide -> betaine aldehyde + proton + Nicotinamide adenine dinucleotide - reduced in the cytosol. choline dehydrogenase (EC 1.1.1.-, 1.1.1.1), encoded by H022_RS0108730.
- betaine aldehyde + Water + Nicotinamide adenine dinucleotide -> glycine betaine + 2 proton + Nicotinamide adenine dinucleotide - reduced in the cytosol. betaine-aldehyde dehydrogenase (EC 1.2.1.8), encoded by H022_RS0108735.
- betaine aldehyde + Water + Nicotinamide adenine dinucleotide phosphate -> glycine betaine + 2 proton + Nicotinamide adenine dinucleotide phosphate - reduced in the cytosol. betaine-aldehyde dehydrogenase (EC 1.2.1.8), encoded by H022_RS0108735.
- O2 + D-proline -> 1-pyrroline-2-carboxylate + Hydrogen peroxide + proton in the cytosol. pro-D[c]:oxygen oxidoreductase (deaminating) (EC 1.4.3.3), encoded by H022_RS0113700.
- proton + 3-hydroxypyruvate + Nicotinamide adenine dinucleotide - reduced <-> D-glycerate + Nicotinamide adenine dinucleotide in the cytosol. glycerate dehydrogenase (EC 1.1.1.29), encoded by H022_RS0116975.
- proton + 3-hydroxypyruvate + Nicotinamide adenine dinucleotide phosphate - reduced <-> D-glycerate + Nicotinamide adenine dinucleotide phosphate in the cytosol. Glycerate dehydrogenase (NADP) (EC 1.1.1.79, 1.1.1.81), encoded by H022_RS0116975.
- L-homoserine + Nicotinamide adenine dinucleotide <-> L-Aspartate 4-semialdehyde + proton + Nicotinamide adenine dinucleotide - reduced in the cytosol. homoserine dehydrogenase (NADH) (EC 1.1.1.3), encoded by 1116235.3.1319.peg or 1116235.3.2191.peg.
- L-homoserine + Nicotinamide adenine dinucleotide phosphate <-> L-Aspartate 4-semialdehyde + proton + Nicotinamide adenine dinucleotide phosphate - reduced in the cytosol. homoserine dehydrogenase (NADPH) (EC 1.1.1.3), encoded by 1116235.3.1319.peg or 1116235.3.2191.peg.
- ATP + L-homoserine -> ADP + proton + O-phosphonato-L-homoserine(2-) in the cytosol. homoserine kinase (EC 2.7.1.39), encoded by 1116235.3.316_6.peg.
- Water + O-phosphonato-L-homoserine(2-) -> hydrogenphosphate + L-threonine in the cytosol. Threonine Synthase (EC 4.2.3.1), encoded by 1116235.3.1320.peg.
- L-threonine -> 2-Oxobutanoate + Ammonium in the cytosol. L-Threonine Deaminase (EC 4.3.1.19), encoded by 1116235.3.2816_3.peg or 1116235.3.3390_2.peg or 1116235.3.676_1.peg.
- 3-Phospho-D-glycerate + Nicotinamide adenine dinucleotide <-> 3-phosphonatooxypyruvate(3-) + proton + Nicotinamide adenine dinucleotide - reduced in the cytosol. 3-Phospho-D-glycerateNAD+ 2-oxidoreductase (EC 1.1.1.95), encoded by H022_RS0101265.
- 3-phosphonatooxypyruvate(3-) + L-glutamate -> 2-Oxoglutarate + O-Phospho-L-serine in the cytosol. Phosphoserine Transaminase (EC 2.6.1.52), encoded by 1116235.3.3571_2.peg.
- Water + O-Phospho-L-serine -> hydrogenphosphate + L-serine in the cytosol. Phosphoserine Phosphatase (L-Serine) (EC 3.1.3.3), encoded by 1116235.3.112_4.peg or 1116235.3.1158_4.peg or 1116235.3.3485_4.peg or 1116235.3.463_4.peg or 1116235.3.694_4.peg.
- L-serine + 5,6,7,8-Tetrahydrofolate <-> Glycine + Water + 5,10-Methylenetetrahydrofolate in the cytosol. Glycine Hydroxymethyltransferase, Reversible (EC 2.1.2.1), encoded by 1116235.3.3307.peg.
- Glycine + proton + Lipoylprotein -> S-Aminomethyldihydrolipoylprotein + Carbon dioxide in the cytosol. glycine-cleavage complex (EC 1.4.4.2), encoded by H022_RS0119515 or H022_RS20925.
- S-Aminomethyldihydrolipoylprotein + 5,6,7,8-Tetrahydrofolate -> Dihydrolipolprotein + 5,10-Methylenetetrahydrofolate + Ammonium in the cytosol. glycine cleavage complex (EC 2.1.2.10), encoded by H022_RS0112415 and unknown gene.
- Dihydrolipolprotein + Nicotinamide adenine dinucleotide -> proton + Lipoylprotein + Nicotinamide adenine dinucleotide - reduced in the cytosol. glycine-cleavage complex (EC 1.8.1.4), encoded by H022_RS0102925 or ((H022_RS20925 or H022_RS0119515) and H022_RS0112415) or (H022_RS0112415 and unknown genes.
- D-serine -> Ammonium + Pyruvate in the cytosol. d_Serine deaminase (EC 4.3.1.18), encoded by H022_RS0108970.